KBase model GCF_000737325.1: Lysine degradation
Organism: Sandaracinus amylolyticus
3 reactions and 11 genes.
The model file names no subsystems; reactions are grouped by the subsystem or pathway that their identifiers have in BiGG, VMH, KEGG or MetaCyc, so a group may be only a fragment of its pathway.

1. 6-Amino-2-oxohexanoate cyclation
   2-Oxo-6-aminocaproate → H2O + H+ + delta1-Piperideine-2-carboxylate  (cytosol)

2. L-Lysine 2,3-aminomutase, EC 5.4.3.2
   L-Lysine ⇌ L-beta-Lysine  (cytosol)
   Genes: DB32_RS16725 and DB32_RS27325

3. Butanoyl-CoA:(acceptor) 2,3-oxidoreductase, EC 1.3.1.44, 1.3.8.1
   NADH + H+ + Crotonyl-CoA → NAD + Butyryl-CoA  (cytosol)
   Genes: DB32_RS21910 and DB32_RS10900 and DB32_RS33675 and DB32_RS31665 and DB32_RS23655 and DB32_RS14750 and DB32_RS14780 and DB32_RS40910 and DB32_RS13115

Genes: DB32_RS16725, DB32_RS27325, DB32_RS21910, DB32_RS10900, DB32_RS33675, DB32_RS31665, DB32_RS23655, DB32_RS14750, DB32_RS14780, DB32_RS40910, DB32_RS13115